One subsystem of results_no_weight_file (opencobra/cobratoolbox), a genome-scale metabolic model of Escherichia coli str. K-12 substr. MG1655: 3 reactions.
The model file names no subsystems; reactions are grouped by the subsystem or pathway that their identifiers have in BiGG, VMH, KEGG or MetaCyc, so a group may be only a fragment of its pathway.

1. S-Adenosyl-L-methionine:3,5,7,3',4'-pentahydroxyfavone
   amet + 3,4',5,7-Tetrahydroxyflavone <-> S-Adenosyl-L-homocysteine + 3-Methoxyapigenin  (cytosol)

2. S-Adenosyl-L-methionine:3,5,7,3',4'-pentahydroxyfavone
   amet + 3,4',5,7-Tetrahydroxyflavone <-> S-Adenosyl-L-homocysteine + 3-Methoxyapigenin  (extracellular space)

3. S-Adenosyl-L-methionine:3,5,7,3',4'-pentahydroxyfavone
   amet + 3,4',5,7-Tetrahydroxyflavone <-> S-Adenosyl-L-homocysteine + 3-Methoxyapigenin  (periplasm)

Subsystem: polymethylated kaempferol biosynthesis